One subsystem of AGORA2 Campylobacter jejuni subsp doylei 269 97, a genome-scale metabolic model of Campylobacter jejuni subsp doylei 269 97, version 2.01: 29 reactions and 33 genes.

reaction | equation | compartment | EC | gene rule | PMID
1-Pyrroline-4-hydroxy-2-carboxylate aminohydrolase (decyclizing) | 1-Pyrroline-4-hydroxy-2-carboxylate + Water + proton ⇌ 2,5-Dioxopentanoate + Ammonium | cytosol | 3.5.4.22 | JJD26997_RS09170 | -
5-deoxyadenosine nuclosidase | 5-Deoxyadenosine + Water → 5-deoxyribose + Adenine | cytosol | - | - | -
acetylglutamate kinase | N-acetyl-L-glutamate(2-) + ATP → N-acetyl-L-gamma-glutamyl phosphate(3-) + ADP | cytosol | 2.7.2.8 | 360109.1.220_2.peg | -
N-acetylornithine carbamoyltransferase | N(2)-acetyl-L-ornithine + Carbamoyl phosphate → N-Acetyl-L-citrulline + hydrogenphosphate | cytosol | 2.1.3.9 | WP_011989956.1 or JJD26997_RS09290 or WP_011990933.1 | -
acetylornithine transaminase | N(2)-acetyl-L-ornithine + 2-Oxoglutarate ⇌ 2-acetamido-5-oxopentanoate + L-glutamate | cytosol | 2.6.1.11 | 360109.1.219_7.peg | -
glutamate 5-kinase | ATP + L-glutamate → ADP + L-Glutamate 5-phosphate | cytosol | 2.7.2.11 | 360109.1.99.peg | -
glutamate-5-semialdehyde dehydrogenase | L-Glutamate 5-phosphate + proton + Nicotinamide adenine dinucleotide phosphate - reduced → L-Glutamate 5-semialdehyde + Nicotinamide adenine dinucleotide phosphate + hydrogenphosphate | cytosol | 1.2.1.41 | - | -
Adenosylmethionine Decarboxylase | S-Adenosyl-L-methionine + proton → S-Adenosylmethioninamine + Carbon dioxide | cytosol | 4.1.1.50 | - | -
allophanate hydrolase | Allophanate + Water + 3 proton → 2 Carbon dioxide + 2 Ammonium | cytosol | 3.5.1.54 | (WP_011990854.1 or WP_011990855.1) or (JJD26997_RS08790 and JJD26997_RS08795) | -
amidase | 4-Guanidinobutanamide + Water → 4-Guanidinobutanoate + Ammonium | cytosol | 3.5.1.4 | JJD26997_RS03125 or JJD26997_RS05430 | -
L-Arginine:glycine amidinotransferase | 4-Aminobutanoate + L-arginine ⇌ 4-Guanidinobutanoate + Ornithine | cytosol | - | WP_011990701.1 or JJD26997_RS07840 | -
amidase | Water + 2-Phenylacetamide → Ammonium + phenylacetate | cytosol | 3.5.1.4 | JJD26997_RS05430 or JJD26997_RS03125 | -
amidase | Acetamide + Water → Acetate + Ammonium | cytosol | 3.5.1.4 | JJD26997_RS05430 or JJD26997_RS03125 | -
amidase | Acrylamide + Water → acrylate + Ammonium | cytosol | 3.5.1.4 | JJD26997_RS05430 or JJD26997_RS03125 | -
arginine decarboxylase | L-arginine + proton → agmatinium(2+) + Carbon dioxide | cytosol | 4.1.1.19 | WP_032585335.1 or JJD26997_RS05805 | -
Agmantine deiminase | agmatinium(2+) + Water → N-Carbamoylputrescine + Ammonium | cytosol | 3.5.3.12 | JJD26997_RS05440 | -
Creatinine iminohydrolase | creatinine + Water + proton ⇌ N-Methylhydantoin + Ammonium | cytosol | - | JJD26997_RS05085 or JJD26997_RS03670 or WP_011990026.1 | -
L-Erythro-4-Hydroxyglutamate:2-Oxoglutarate Aminotransferase | 2-Oxoglutarate + erythro-4-hydroxy-L-glutamate(1-) → 4-hydroxy-2-oxoglutarate(2-) + L-glutamate | cytosol | 2.6.1.1 | WP_011990379.1 or JJD26997_RS05815 or JJD26997_RS00765 or WP_011989546.1 | -
2-dehydro-3-deoxy-phosphogluconate aldolase | 4-hydroxy-2-oxoglutarate(2-) ⇌ glyoxylate + Pyruvate | cytosol | 4.1.2.14 | (JJD26997_RS05915 and JJD26997_RS05915) or JJD26997_RS05915 | -
gamma-glutamyl-gamma aminobutyric acid dehydrogenase | gamma-glutamyl-gamma-butyraldehyde + Water + Nicotinamide adenine dinucleotide phosphate ⇌ gamma-glutamyl-gamma aminobutyric acid + 2 proton + Nicotinamide adenine dinucleotide phosphate - reduced | cytosol | 1.2.1.- | JJD26997_RS03540 or WP_011990004.1 | -
Gamma-glutamyl-gamma aminobutyric acid dehydrogenase, NAD | gamma-glutamyl-gamma-butyraldehyde + Water + Nicotinamide adenine dinucleotide ⇌ gamma-glutamyl-gamma aminobutyric acid + 2 proton + Nicotinamide adenine dinucleotide - reduced | cytosol | 1.2.1.- | JJD26997_RS03540 or WP_011990004.1 | -
Glutathionylspermidine synthetase | ATP + Reduced glutathione + Spermidine → ADP + Glutathionylspermidine + proton + hydrogenphosphate | cytosol | 6.3.1.8 | WP_011990626.1 | -
methylthioadenosine nucleosidase | 5-Methylthioadenosine + Water → 5-Methylthio-D-ribose + Adenine | cytosol | 3.2.2.16 | - | -
L-ProlineNADP+ 5-oxidoreductase | Nicotinamide adenine dinucleotide phosphate + L-proline ⇌ 1-Pyrroline-5-carboxylate + 2 proton + Nicotinamide adenine dinucleotide phosphate - reduced | cytosol | 1.5.1.2 | JJD26997_RS03020 or WP_011989919.1 | -
L-ProlineNAD+ 5-Oxidoreductase | Nicotinamide adenine dinucleotide + L-proline → 1-Pyrroline-5-carboxylate + 2 proton + Nicotinamide adenine dinucleotide - reduced | cytosol | 1.5.1.2, 1.5.99.8 | WP_011989919.1 or JJD26997_RS03020 | -
Proline Dehydrogenase | Flavin adenine dinucleotide oxidized + L-proline → 1-Pyrroline-5-carboxylate + Flavin adenine dinucleotide reduced + proton | cytosol | 1.5.-.-, 1.5.99.8 | JJD26997_RS08610 | -
Proline dehydrogenase (trans-4-Hydroxy-L-proline) | trans-4-hydroxy-L-proline + Flavin adenine dinucleotide oxidized ⇌ L-1-Pyrroline-3-hydroxy-5-carboxylate + Flavin adenine dinucleotide reduced + proton | cytosol | 1.5.99.8 | JJD26997_RS08610 | -
Spermidine:putrescine 4-aminobutyltransferase | Putrescine + Spermidine ⇌ trimethylenediaminium + Homospermidine | cytosol | - | WP_011991000.1 | -
urease | Water + 2 proton + Urea → Carbon dioxide + 2 Ammonium | cytosol | 3.5.1.5 | JJD26997_RS05430 | -

Subsystem: Arginine and proline metabolism